# Cardiolipin Biosynthesis CL(16:1(9Z)/18:1(11Z)/18:1(11Z)/18:3(9Z,12Z,15Z)) (SMP0098880, PW099903)

Organism: Drosophila melanogaster
Category: Metabolic

## Summary
Cardiolipin (CL) is an important component of the inner mitochondrial membrane where it constitutes about 20% of the total lipid composition. It is essential for the optimal function of numerous enzymes that are involved in mitochondrial energy metabolism (Wikipedia). Cardiolipin biosynthesis occurs mainly in the mitochondria, but there also exists an alternative synthesis route for CDP-diacylglycerol that takes place in the endoplasmic reticulum. This second route may supplement this pathway. All membrane-localized enzymes are coloured dark green in the image. First, dihydroxyacetone phosphate (or glycerone phosphate) from glycolysis is used by the cytosolic enzyme glycerol-3-phosphate dehydrogenase [NAD(+)] to synthesize sn-glycerol 3-phosphate. Second, the mitochondrial outer membrane enzyme glycerol-3-phosphate acyltransferase esterifies an acyl-group to the sn-1 position of sn-glycerol 3-phosphate to form 1-acyl-sn-glycerol 3-phosphate (lysophosphatidic acid or LPA). Third, the enzyme 1-acyl-sn-glycerol-3-phosphate acyltransferase converts LPA into phosphatidic acid (PA or 1,2-diacyl-sn-glycerol 3-phosphate) by esterifying an acyl-group to the sn-2 position of the glycerol backbone. PA is then transferred to the inner mitochondrial membrane to continue cardiolipin synthesis. Fourth, magnesium-dependent phosphatidate cytidylyltransferase catalyzes the conversion of PA into CDP-diacylglycerol. Fifth, CDP-diacylglycerol--glycerol-3-phosphate 3-phosphatidyltransferase synthesizes phosphatidylglycerophosphate (PGP). Sixth, phosphatidylglycerophosphatase and protein-tyrosine phosphatase dephosphorylates PGP to form phosphatidylglycerol (PG). Last, cardiolipin synthase catalyzes the synthesis of cardiolipin by transferring a phosphatidyl group from a second CDP-diacylglycerol to PG. It requires a divalent metal cation cofactor.

## Reactions and transport
1. NADH + Dihydroxyacetone phosphate + Hydrogen Ion => NAD + Glycerol 3-phosphate; enzyme: Glycerol-3-phosphate dehydrogenase [NAD(+)], cytoplasmic (Gpdh)
2. Palmitoleyl-CoA + Glycerol 3-phosphate => Coenzyme A + LPA(16:1(9Z)/0:0); enzyme: BcDNA.GH07066 (mino)
3. LPA(16:1(9Z)/0:0) + cis-Vaccenoyl-CoA => Coenzyme A + PA(16:1(9Z)/18:1(11Z)); enzyme: 1-acyl-sn-glycerol-3-phosphate acyltransferase (Agpat1)
4. Transport: PA(16:1(9Z)/18:1(11Z)) [Mitochondrial Outer Membrane] => PA(16:1(9Z)/18:1(11Z)) [Mitochondrial Inner Membrane]
5. PA(16:1(9Z)/18:1(11Z)) + Cytidine triphosphate => CDP-DG(16:1(9Z)/18:1(11Z)) + Pyrophosphate; enzyme: Phosphatidate cytidylyltransferase (CdsA-RA); EC 2.7.7.41
6. CDP-DG(16:1(9Z)/18:1(11Z)) + Glycerol 3-phosphate => Cytidine monophosphate + PGP(16:1(9Z)/18:1(11Z)); enzyme: CDP-diacylglycerol--glycerol-3-phosphate 3-phosphatidyltransferase (PL D); EC 2.7.8.5
7. Water + PGP(16:1(9Z)/18:1(11Z)) => PG(16:1(9Z)/18:1(11Z)) + Phosphate; enzyme: Phosphatidylglycerophosphatase and protein-tyrosine phosphatase 1 (PTPMT1)
8. PG(16:1(9Z)/18:1(11Z)) + CDP-DG(18:1(11Z)/18:3(9Z,12Z,15Z)) => Cytidine monophosphate + CL(16:1(9Z)/18:1(11Z)/18:1(11Z)/18:3(9Z,12Z,15Z)); enzyme: Probable cardiolipin synthase (CMP-forming) (CLS)

## Linked pathways
Glycolysis via Dihydroxyacetone phosphate

## Proteins
Phosphatidate cytidylyltransferase (CdsA-RA, B6IDT4); BcDNA.GH07066 (mino, Q9Y137); 1-acyl-sn-glycerol-3-phosphate acyltransferase (Agpat1, Q9VYJ4); Glycerol-3-phosphate dehydrogenase [NAD(+)], cytoplasmic (Gpdh, Q9VML0); CDP-diacylglycerol--glycerol-3-phosphate 3-phosphatidyltransferase (PL D, Q9VE36); Phosphatidylglycerophosphatase and protein-tyrosine phosphatase 1 (PTPMT1, Q9VCI6); Probable cardiolipin synthase (CMP-forming) (CLS, Q9VBN4)

## Metabolites
CDP-DG(16:1(9Z)/18:1(11Z)); CDP-DG(18:1(11Z)/18:3(9Z,12Z,15Z)); CL(16:1(9Z)/18:1(11Z)/18:1(11Z)/18:3(9Z,12Z,15Z)); Coenzyme A; Cytidine monophosphate; Cytidine triphosphate; Dihydroxyacetone phosphate; Glycerol 3-phosphate; Hydrogen Ion; LPA(16:1(9Z)/0:0); NAD; NADH; PA(16:1(9Z)/18:1(11Z)); PG(16:1(9Z)/18:1(11Z)); PGP(16:1(9Z)/18:1(11Z)); Palmitoleyl-CoA; Phosphate; Pyrophosphate; Water; cis-Vaccenoyl-CoA